Hexuronide and Hexuronate Degradation (SMP0448772, PW465741)

Organism: Escherichia coli APEC O1
Category: Metabolite Pathway / Metabolic
Propagated by homology from SMP0000854

Summary
Beta-D-glucuronosides, D-glucuronate and D-fructuronate can be used as a source of carbon for E.coli. They are imported into E.coli's periplasmic space by membrane-associated protein (UidC/gusC), and are further imported into cytoplasm by hydrogen symporter. Beta-glucuronides undergoes hydrolysis by beta-D-glucuronidase to form D-glucuronate. D-glucuronate is isomerized by D-glucuronate isomerase to form D-fructuronate. D-fructuronate is further reduced to D-mannonate by D-mannonate oxidoreductase. D-mannonate dehydratase dehydrated to yield 2-dehydro-3-deoxy-D-gluconate. At this point, a common enzyme, 2-keto-3-deoxygluconokinase, phosphorylates 2-dehydro-3-deoxy-D-gluconate to yield 2-dehydro-3-deoxy-D-gluconate-6-phosphate. This product is then process by KHG/KDPG aldolase which in turn produces D-Glyceraldehyde 3-phosphate and Pyruvic Acid which then go into their respective sub pathways: glycolysis and pyruvate dehydrogenase. The pathway can also start from 3 other points: a hydrogen ion symporter (gluconate/fructuronate transporter GntP) of D-fructuronate, a hydrogen ion symporter (Hexuronate transporter) of aldehydo-D-galacturonate that spontaneously turns into D-tagaturonate. This compound can also be obtained by the reaction of aldehydo-L-galactonate with a NAD dependent l-galactonate oxidoreductase resulting in the release of NADH, hydrogen ion. Tagaturonate then undergoes an NADH-dependent reduction to D-altronate through an altronate oxidoreductase. D-altronate undergoes dehydration to yield 2-dehydro-3-deoxy-D-gluconate, the third and last point where the reaction can start from a hydrogen symporter of a 2-dehydro-3-deoy-D-gluconate.

References
PMID 9278503, PMID 16738553, PMID 19429622, PMID 7610040, PMID 3038546, PMID 3525742, PMID 9097039, PMID 8041620, PMID 1624451, PMID 3136164, PMID 1339418, PMID 24861318, PMID 3534890, PMID 8125312, PMID 2103475